One subsystem of Clostridium butyricum E4 str. BoNT E BL5262 (cgj-tang/MAMBO_MCMC_run), a genome-scale metabolic model of Clostridium butyricum E4 str. BoNT E BL5262: 3 reactions and 5 genes.
The model file names no subsystems; reactions are grouped by the subsystem or pathway that their identifiers have in BiGG, VMH, KEGG or MetaCyc, so a group may be only a fragment of its pathway.

- dCMP + Water + proton ⇌ dUMP + Ammonium in the cytosol. dCMP deaminase (EC 3.5.4.12), encoded by g.2662.peg.954.
- CTP + Water + proton → Ammonium + UTP in the cytosol. dCTP deaminase (EC 3.5.4.13), encoded by g.2662.peg.3568.
- ITP(3-) + Uridine → proton + IDP(3-) + UMP in the cytosol. Uridine kinase (ITP:Uridine) (EC 3.2.1.18), encoded by g.2662.peg.3544 or g.2662.peg.1072 or g.2662.peg.1656.

Subsystem: Pyrimidine metabolism